EMBL GEMs Prevotella dentalis DSM 3688: genome-scale metabolic model of Prevotella dentalis DSM 3688
Built automatically with CarveMe from the RefSeq genome (Machado et al. 2018, PMID 30192979).

The model has 1332 reactions, 1001 metabolites and 469 genes. Metabolites by compartment: cytosol 672, periplasm 179, extracellular space 150.
The model file names no subsystems; reactions are grouped by the subsystem or pathway that their identifiers have in BiGG, VMH, KEGG or MetaCyc, so a group may be only a fragment of its pathway.

Subsystems (reactions, genes):
- Exchange and demand reactions: 148, 0
- Cell Envelope Biosynthesis: 115, 29
- Glycerophospholipid metabolism: 104, 8
- Transport, Inner Membrane: 101, 23
- Nucleotide Salvage Pathway: 98, 40
- Transport, Outer Membrane Porin: 80, 2
- Alternate Carbon Metabolism: 76, 56
- Cofactor and Prosthetic Group Biosynthesis: 70, 54
- Transport: 47, 23
- Transport, extracellular: 32, 10
- Inorganic Ion Transport and Metabolism: 24, 9
- Membrane Lipid Metabolism: 23, 11
- Tyrosine, Tryptophan, and Phenylalanine Metabolism: 23, 20
- Murein Recycling: 22, 14
- Purine and Pyrimidine Biosynthesis: 22, 23
- Arginine and proline metabolism: 20, 15
- Methionine Metabolism: 18, 10
- Lipopolysaccharide Biosynthesis / Recycling: 17, 15
- Glycolysis / Gluconeogenesis: 17, 23
- Valine, leucine, and isoleucine metabolism: 15, 11
- Folate Metabolism: 13, 14
- Murein Biosynthesis: 12, 7
- Oxidative Phosphorylation: 12, 12
- Threonine and Lysine Metabolism: 11, 8
- Histidine metabolism: 10, 8
- Cysteine Metabolism: 8, 12
- Alanine and Aspartate Metabolism: 8, 9
- Reactions with no subsystem: 8, 7
- Pentose phosphate pathway: 8, 6
- Transport, Outer Membrane: 7, 1
- Amino Acid Metabolism: 7, 6
- Pyruvate metabolism: 6, 6
- Glycine and Serine Metabolism: 6, 5
- Xylan Metabolism: 6, 4
- NAD Metabolism: 6, 5
- Citric Acid Cycle: 5, 5
- Fatty Acid Metabolism: 5, 0
- Vitamins and Cofactor Biosynthesis: 5, 1
- Tyrosine metabolism: 4, 1
- Nucleotide Metabolism: 4, 4
- Methylglyoxal Metabolism: 4, 4
- Pyrimidine metabolism: 4, 3
- Central Metabolism: 4, 4
- Galactose metabolism: 4, 2
- Glutamate metabolism: 4, 4
- Anaplerotic Reactions: 4, 3
- 4 hydroxyphenylacetate catabolism: 3, 1
- Pentose and glucuronate interconversions: 3, 1
- Lipids: 3, 3
- Fatty Acid Degradation: 3, 2
- Riboflavin metabolism: 3, 3
- Nitrogen metabolism: 3, 2
- Carbohydrates and related molecules: 3, 3
- Fatty acid activation: 3, 2
- Fatty acid synthesis: 3, 2
- Fructose and mannose metabolism: 3, 2
- Mannan Metabolism: 3, 1
- TCA cycle: 3, 2
- Propanoate metabolism: 2, 3
- Nucleotides: 2, 1
- Folate biosynthesis: 2, 1
- Glucan Metabolism: 2, 2
- Amino acids and related molecules: 2, 2
- Mannitol Metabolism: 2, 0
- Biomass and maintenance functions: 2, 3
- Gluconeogenesis: 2, 0
- Glycine, serine, alanine, and threonine metabolism: 2, 2
- Ubiquinone and other terpenoid-quinone biosynthesis: 1, 1
- Aminosugars metabolism: 1, 0
- Nucleotides and nucleic acids: 1, 1
- IMP Biosynthesis: 1, 1
- Tryptophan metabolism: 1, 0
- Phenylalanine, tyrosine and tryptophan biosynthesis: 1, 2
- Starch and sucrose metabolism: 1, 2
- Cellulose Metabolism: 1, 1
- Alternate Carbon and Nitrogen source, Amines and Polyamines Metabolism: 1, 1
- Purine metabolism: 1, 1
- Lysine biosynthesis: 1, 1
- Phosphate and sulfur: 1, 0
- Membrane bioenergetics: 1, 1
- Respiratory chain: 1, 2
- Glycine, serine and threonine metabolism: 1, 4
- One carbon pool by folate: 1, 1
- Glutathione metabolism: 1, 2
- Butanoate metabolism: 1, 0
- Energy Metabolism: 1, 0
- Fatty acid elongation: 1, 2
- Laminarine Metabolism: 1, 2
- Terpenoid backbone biosynthesis: 1, 1
- Nicotinate and nicotinamide metabolism: 1, 1
- Nitrite metabolism: 1, 1
- Starch metabolism: 1, 1
- Vitamin B6 metabolism: 1, 1
- Secondary transporters: 1, 1
- Alanine, aspartate and glutamate metabolism: 1, 0
- Oxidoreduction of electron transfer metabolites: 1, 0
- Cofactor and Prosthetic Group Metabolism: 1, 6
- Thiamine metabolism: 1, 0

Biomass reaction Biomass reaction: 0.000215957 10-Formyltetrahydrofolate + 0.497466 L-Alanine + 0.000215957 S-Adenosyl-L-methionine + 0.286451 L-Arginine + 0.233442 L-Asparagine + 0.233442 L-Aspartate + 52.4155 ATP + 0.00504062 Calcium + 0.00504062 Chloride + 0.000557809 Coenzyme A + 9.68419e-05 Co2+ + 0.129292 CTP + 0.000686609 Cu2+ + 0.0886878 L-Cysteine + 0.0253397 DATP + 0.0261638 DCTP + 0.0261638 DGTP + 0.0253397 DTTP + 0.000215957 Flavin adenine dinucleotide oxidized + 0.00650293 Fe2+ + 0.00756142 Fe3+ + 0.254849 L-Glutamine + 0.254849 L-Glutamate + 0.59329 Glycine + 0.208303 GTP + 47.0666 H2O + 0.0917461 L-Histidine + 0.281354 L-Isoleucine + 0.189029 Potassium + 0.436303 L-Leucine + 0.332324 L-Lysine + 0.148832 L-Methionine + 0.00840103 Magnesium + 0.000215957 5,10-Methylenetetrahydrofolate + 0.000669178 Mn2+ + 9.68419e-05 Menaquinol 8 + 0.00177318 Nicotinamide adenine dinucleotide + 0.000432883 Nicotinamide adenine dinucleotide phosphate + 0.179414 L-Phenylalanine + 0.214074 L-Proline + 0.000215957 Pyridoxal 5'-phosphate + 0.000215957 Riboflavin + 0.208977 L-Serine + 0.004201 Sulfate + 0.000215957 5,6,7,8-Tetrahydrofolate + 0.000215957 Thiamine diphosphate + 0.245675 L-Threonine + 0.0550478 L-Tryptophan + 0.133541 L-Tyrosine + 0.0968419 Undecaprenyl-diphospho-N-acetylmuramoyl-(N-acetylglucosamine)-L-ala-D-glu-meso-2,6-diaminopimeloyl-D-ala-D-ala + 0.139553 UTP + 0.409798 L-Valine + 0.000330231 Zinc => 52.2462 ADP + 52.2462 H+ + 52.242 Phosphate + 0.749462 Diphosphate